Thioalkalivibrio_SEED_model (Leosair/MetNet): Glycolysis / Gluconeogenesis
Organism: an organism or community that the file does not name
22 reactions and 31 genes.
The model file names no subsystems; reactions are grouped by the subsystem or pathway that their identifiers have in BiGG, VMH, KEGG or MetaCyc, so a group may be only a fragment of its pathway.

reaction | equation | compartment | EC | gene rule | PMID
ATP oxaloacetate carboxy lyase transphosphorylatingphosphoenolpyruvate forming | ATP + Oxaloacetate → ADP + CO2 + Phosphoenolpyruvate | cytosol_0 | 4.1.1.49 | fig.6666666.1085916.peg.3494 | -
ITP oxaloacetate carboxy lyase adding ITP phosphoenolpyruvate forming | Oxaloacetate + ITP ⇌ CO2 + Phosphoenolpyruvate + IDP | cytosol_0 | 4.1.1.32 | fig.6666666.1085916.peg.146 | -
ATP pyruvate 2 O phosphotransferase | ATP + Pyruvate ⇌ ADP + Phosphoenolpyruvate + H+ | cytosol_0 | 2.7.1.40 | fig.6666666.1085916.peg.707 | -
2 phospho D glycerate hydro lyase phosphoenolpyruvate forming | 2-Phospho-D-glycerate ⇌ H2O + Phosphoenolpyruvate | cytosol_0 | 4.2.1.11 | fig.6666666.1085916.peg.718 | -
GTP oxaloacetate carboxy lyase adding GTPphosphoenolpyruvate forming | Oxaloacetate + GTP → CO2 + GDP + Phosphoenolpyruvate | cytosol_0 | 4.1.1.32 | fig.6666666.1085916.peg.146 | -
(S)-Lactate:NAD+ oxidoreductase | NAD + L-Lactate ⇌ NADH + Pyruvate + H+ | cytosol_0 | 1.1.1.27 | fig.6666666.1085916.peg.2272 or fig.6666666.1085916.peg.2272 | -
pyruvate thiamin diphosphate acetaldehydetransferase decarboxylating | Pyruvate + TPP + H+ → CO2 + 2-Hydroxyethyl-ThPP | cytosol_0 | 1.2.4.1, 2.2.1.6, 4.1.1.1 | ((fig.6666666.1085916.peg.3669 or fig.6666666.1085916.peg.1321 or fig.6666666.1085916.peg.3274) and fig.6666666.1085916.peg.3670) or (fig.6666666.1085916.peg.3141 or fig.6666666.1085916.peg.2264) | -
2-(alpha-Hydroxyethyl)thiamine diphosphate:lipoamide | Lipoamide + 2-Hydroxyethyl-ThPP ⇌ TPP + S-Acetyldihydrolipoamide | cytosol_0 | 1.2.4.1 | fig.6666666.1085916.peg.3141 or fig.6666666.1085916.peg.2264 | -
acetyl-CoA:enzyme N6-(dihydrolipoyl)lysine S-acetyltransferase | Acetyl-CoA + Dihydrolipoamide ⇌ CoA + S-Acetyldihydrolipoamide | cytosol_0 | 2.3.1.12 | fig.6666666.1085916.peg.3142 or fig.6666666.1085916.peg.2265 | -
D-Glucose-1-phosphate:D-glucose-1-phosphate 6-phosphotransferase | 2 H+ + 2 Glucose-1-phosphate ⇌ D-Glucose + alpha-D-glucose-1,6-biphosphate | cytosol_0 | 2.7.1.41 | fig.6666666.1085916.peg.2142 | -
D glucose 1 epimerase | D-Glucose ⇌ beta-D-Glucose | cytosol_0 | 5.1.3.3 | fig.6666666.1085916.peg.2071 | -
ATP beta D glucose 6 phosphotransferase | ATP + beta-D-Glucose ⇌ ADP + H+ + beta-D-Glucose 6-phosphate | cytosol_0 | 2.7.1.1, 2.7.1.2 | fig.6666666.1085916.peg.630 | -
beta-D-Glucose 6-phosphate ketol-isomerase | beta-D-Glucose 6-phosphate ⇌ D-fructose-6-phosphate | cytosol_0 | 5.3.1.9 | fig.6666666.1085916.peg.1678 | -
alpha-D-Glucose 6-phosphate ketol-isomerase | D-glucose-6-phosphate ⇌ beta-D-Glucose 6-phosphate | cytosol_0 | 5.1.3.15, 5.3.1.9 | fig.6666666.1085916.peg.1678 | -
2-Phospho-D-glycerate 2,3-phosphomutase | 2-Phospho-D-glycerate ⇌ 3-Phosphoglycerate | cytosol_0 | 5.4.2.1, 5.4.2.11, 5.4.2.12 | fig.6666666.1085916.peg.3688 or fig.6666666.1085916.peg.3370 | -
Ethanol:NAD+ oxidoreductase | NAD + Ethanol ⇌ NADH + H+ + Acetaldehyde | cytosol_0 | 1.1.1.1, 1.1.1.71 | (fig.6666666.1085916.peg.854 or fig.6666666.1085916.peg.2626 or fig.6666666.1085916.peg.1769) or (fig.6666666.1085916.peg.2626 or fig.6666666.1085916.peg.854 or fig.6666666.1085916.peg.1769) | -
Acetaldehyde:NAD+ oxidoreductase | H2O + NAD + Acetaldehyde → NADH + Acetate + 2 H+ | cytosol_0 | 1.2.1.3, 1.2.1.5 | fig.6666666.1085916.peg.1768 or fig.6666666.1085916.peg.553 or fig.6666666.1085916.peg.1866 | -
alpha-D-Glucose 1-phosphate 1,6-phosphomutase | Glucose-1-phosphate ⇌ D-glucose-6-phosphate | cytosol_0 | 5.4.2.2, 5.4.2.5 | fig.6666666.1085916.peg.141 or fig.6666666.1085916.peg.148 | -
D-Glyceraldehyde-3-phosphate:NAD+ oxidoreductase(phosphorylating) | NAD + Phosphate + Glyceraldehyde3-phosphate ⇌ NADH + H+ + 1,3-Bisphospho-D-glycerate | cytosol_0 | 1.2.1.12, 1.2.1.59 | fig.6666666.1085916.peg.1999 | -
3 phospho D glycerate 1 2 phosphomutase | H+ + 1,3-Bisphospho-D-glycerate ⇌ DPG | cytosol_0 | 5.4.2.1, 5.4.2.4 | fig.6666666.1085916.peg.148 | -
D-Glyceraldehyde-3-phosphate:NADP+ oxidoreductase(phosphorylating) | NADPH + H+ + 1,3-Bisphospho-D-glycerate → NADP + Phosphate + Glyceraldehyde3-phosphate | cytosol_0 | 1.2.1.13, 1.2.1.59 | fig.6666666.1085916.peg.1156 or fig.6666666.1085916.peg.1115 | -
D glyceraldehyde 3 phosphate aldose ketose isomerase | Glyceraldehyde3-phosphate ⇌ Glycerone-phosphate | cytosol_0 | 5.3.1.1 | fig.6666666.1085916.peg.1001 | -

Genes: fig.6666666.1085916.peg.3494, fig.6666666.1085916.peg.3141, fig.6666666.1085916.peg.2264, fig.6666666.1085916.peg.146, fig.6666666.1085916.peg.707, fig.6666666.1085916.peg.1999, fig.6666666.1085916.peg.1768, fig.6666666.1085916.peg.553, fig.6666666.1085916.peg.1866, fig.6666666.1085916.peg.1678, fig.6666666.1085916.peg.2272, fig.6666666.1085916.peg.1001, fig.6666666.1085916.peg.3142, fig.6666666.1085916.peg.2265, fig.6666666.1085916.peg.630, fig.6666666.1085916.peg.2142, fig.6666666.1085916.peg.3688, fig.6666666.1085916.peg.3370, fig.6666666.1085916.peg.854, fig.6666666.1085916.peg.2626, fig.6666666.1085916.peg.1769, fig.6666666.1085916.peg.3669, fig.6666666.1085916.peg.1321, fig.6666666.1085916.peg.3274, fig.6666666.1085916.peg.3670, fig.6666666.1085916.peg.718, fig.6666666.1085916.peg.148, fig.6666666.1085916.peg.1156, fig.6666666.1085916.peg.1115, fig.6666666.1085916.peg.141, fig.6666666.1085916.peg.2071